6-gingerol analog biosynthesis (engineered) in an organism or community that the file does not name
Subsystem of agita_genomic (mishakula-group/Dechloromonas_agitata_GSM), a genome-scale metabolic model of an organism or community that the file does not name. It holds 39 reactions and 3 genes.

1. Butanoate:CoA ligase (AMP-forming) (rxn00873_c0), EC 6.2.1.3
   ATP-c0 + CoA-c0 + Butyrate -> PPi-c0 + H+-c0 + AMP-c0 + Butyryl-CoA-c0  (cytosol)
   Genes: NZ_KI912532_1_2278586_2280244 or NZ_KI912532_1_615450_613840

2. fatty-acid--CoA ligase (Iso-C16:1) (rxn10019_c0), EC 6.2.1.3
   ATP-c0 + CoA-c0 + Fatty acid (Iso-C16-c0 <-> PPi-c0 + H+-c0 + AMP-c0 + Iso-C16:1 CoA  (cytosol)
   Genes: NZ_KI912532_1_2278586_2280244 or NZ_KI912532_1_615450_613840

3. fatty-acid--CoA ligase (anteiso-C17:1) (rxn10020_c0), EC 6.2.1.3
   ATP-c0 + CoA-c0 + Fatty acid (Anteiso-C17-c0 <-> PPi-c0 + H+-c0 + AMP-c0 + Anteiso-C17:1 CoA  (cytosol)
   Genes: NZ_KI912532_1_2278586_2280244 or NZ_KI912532_1_615450_613840

4. fatty-acid--CoA ligase (Iso-C17:1) (rxn10021_c0), EC 6.2.1.3
   ATP-c0 + CoA-c0 + Fatty acid (Iso-C17-c0 <-> PPi-c0 + H+-c0 + AMP-c0 + Iso-C17:1 CoA  (cytosol)
   Genes: NZ_KI912532_1_2278586_2280244 or NZ_KI912532_1_615450_613840

5. acyl-CoA oxidase (octadecanoyl-CoA), peroxisomal (rxn09475_c0), EC 1.3.3.6
   H+-c0 + O2-c0 + strcoa-c0 -> H2O2-c0 + (2E)-Octadecenoyl-CoA-c0  (cytosol)
   Genes: NZ_KI912532_1_343137_344297

6. Palmitate:CoA ligase (AMP-forming) (FACOAL160), EC 6.2.1.3
   ATP-c0 + CoA-c0 + Palmitate-c0 -> PPi-c0 + H+-c0 + AMP-c0 + Palmitoyl-CoA-c0  (cytosol)
   Genes: NZ_KI912532_1_2278586_2280244 or NZ_KI912532_1_615450_613840

7. acyl-CoA oxidase (hexadecanoyl-CoA), peroxisomal (rxn09476_c0), EC 1.3.3.6
   O2-c0 + Palmitoyl-CoA-c0 -> H2O2-c0 + (2E)-Hexadecenoyl-CoA-c0  (cytosol)
   Genes: NZ_KI912532_1_343137_344297

8. Ferulate:CoA ligase (AMP-forming) (FERULCOAS), EC 6.2.1.34
   ATP-c0 + CoA-c0 + Ferulate-c0 -> PPi-c0 + H+-c0 + AMP-c0 + Feruloyl-CoA-c0  (cytosol)

9. FACOAL140(ISO) (rxn05247_c0), EC 6.2.1.3
   ATP-c0 + CoA-c0 + fa1 -> PPi-c0 + AMP-c0 + fa1coa  (cytosol)
   Genes: NZ_KI912532_1_2278586_2280244 or NZ_KI912532_1_615450_613840

10. FACOAL150(anteiso) (rxn05248_c0), EC 6.2.1.3
   ATP-c0 + CoA-c0 + fa4 -> PPi-c0 + AMP-c0 + fa4coa  (cytosol)
   Genes: NZ_KI912532_1_2278586_2280244 or NZ_KI912532_1_615450_613840

11. FACOAL150(ISO) (rxn05249_c0), EC 6.2.1.3
   ATP-c0 + CoA-c0 + fa3 -> PPi-c0 + AMP-c0 + fa3coa  (cytosol)
   Genes: NZ_KI912532_1_2278586_2280244 or NZ_KI912532_1_615450_613840

12. FACOAL160(ISO) (rxn05250_c0), EC 6.2.1.3
   ATP-c0 + CoA-c0 + fa6 -> PPi-c0 + AMP-c0 + fa6coa  (cytosol)
   Genes: NZ_KI912532_1_2278586_2280244 or NZ_KI912532_1_615450_613840

13. FACOAL170(anteiso) (rxn05251_c0), EC 6.2.1.3
   ATP-c0 + CoA-c0 + fa12 -> PPi-c0 + AMP-c0 + fa12coa  (cytosol)
   Genes: NZ_KI912532_1_2278586_2280244 or NZ_KI912532_1_615450_613840

14. FACOAL170(ISO) (rxn05252_c0), EC 6.2.1.3
   ATP-c0 + CoA-c0 + fa11 -> PPi-c0 + AMP-c0 + fa11coa  (cytosol)
   Genes: NZ_KI912532_1_2278586_2280244 or NZ_KI912532_1_615450_613840

15. acyl-coenzyme A ligase (rxn05736_c0), EC 6.2.1.3
   ATP-c0 + CoA-c0 + Myristic acid -> PPi-c0 + H+-c0 + AMP-c0 + Myristoyl-CoA-c0  (cytosol)
   Genes: NZ_KI912532_1_2278586_2280244 or NZ_KI912532_1_615450_613840

16. acyl-CoA oxidase (rxn09477_c0), EC 1.3.3.6
   O2-c0 + Myristoyl-CoA-c0 -> H2O2-c0 + (2E)-Tetradecenoyl-CoA-c0  (cytosol)
   Genes: NZ_KI912532_1_343137_344297

17. fatty-acid-CoA ligase (decanoate transport via vectoral Co-A coupling) (rxn08448_c0), EC 6.2.1.3
   ATP-c0 [cytosol] + CoA-c0 [cytosol] + H+-e0 [extracellular] + Decanoate [extracellular] -> PPi-c0 [cytosol] + 2 H+-c0 [cytosol] + AMP-c0 [cytosol] + Decanoyl-CoA-c0 [cytosol]
   Genes: NZ_KI912532_1_2278586_2280244 or NZ_KI912532_1_615450_613840

18. acyl-CoA oxidase (decanoyl-CoA), peroxisomal (rxn09479_c0), EC 1.3.3.6
   O2-c0 + Decanoyl-CoA-c0 -> H2O2-c0 + (2E)-Decenoyl-CoA-c0  (cytosol)
   Genes: NZ_KI912532_1_343137_344297

19. fatty-acid-CoA ligase (dodecanoate transport via vectoral Co-A coupling) (rxn08449_c0), EC 6.2.1.3
   ATP-c0 [cytosol] + CoA-c0 [cytosol] + H+-e0 [extracellular] + ddca [extracellular] -> PPi-c0 [cytosol] + 2 H+-c0 [cytosol] + AMP-c0 [cytosol] + Lauroyl-CoA-c0 [cytosol]
   Genes: NZ_KI912532_1_2278586_2280244 or NZ_KI912532_1_615450_613840

20. acyl-CoA oxidase (dodecanoyl-CoA), peroxisomal (rxn09478_c0), EC 1.3.3.6
   O2-c0 + Lauroyl-CoA-c0 -> H2O2-c0 + (2E)-Dodecenoyl-CoA-c0  (cytosol)
   Genes: NZ_KI912532_1_343137_344297

21. fatty-acid-CoA ligase (tetradecanoate transport via vectoral Co-A coupling) (rxn08450_c0), EC 6.2.1.3
   ATP-c0 [cytosol] + CoA-c0 [cytosol] + H+-e0 [extracellular] + Myristic acid [extracellular] -> PPi-c0 [cytosol] + 2 H+-c0 [cytosol] + AMP-c0 [cytosol] + Myristoyl-CoA-c0 [cytosol]
   Genes: NZ_KI912532_1_2278586_2280244 or NZ_KI912532_1_615450_613840

22. fatty-acid-CoA ligase (tetradecenoate transport via vectoral Co-A coupling) (rxn08451_c0), EC 6.2.1.3
   ATP-c0 [cytosol] + CoA-c0 [cytosol] + H+-e0 [extracellular] + tetradecenoate [extracellular] -> PPi-c0 [cytosol] + H+-c0 [cytosol] + AMP-c0 [cytosol] + Tetradecenoyl-CoA [cytosol]
   Genes: NZ_KI912532_1_2278586_2280244 or NZ_KI912532_1_615450_613840

23. fatty-acid-CoA ligase (hexadecanoate transport via vectoral Co-A coupling) (rxn08452_c0), EC 6.2.1.3
   ATP-c0 [cytosol] + CoA-c0 [cytosol] + H+-e0 [extracellular] + Palmitate-e0 [extracellular] -> PPi-c0 [cytosol] + 2 H+-c0 [cytosol] + AMP-c0 [cytosol] + Palmitoyl-CoA-c0 [cytosol]
   Genes: NZ_KI912532_1_2278586_2280244 or NZ_KI912532_1_615450_613840

24. fatty-acid-CoA ligase (hexadecenoate transport via vectoral Co-A coupling) (rxn08453_c0), EC 6.2.1.3
   ATP-c0 [cytosol] + CoA-c0 [cytosol] + H+-e0 [extracellular] + hexadecenoate [extracellular] -> PPi-c0 [cytosol] + H+-c0 [cytosol] + AMP-c0 [cytosol] + Hexadecenoyl-CoA [cytosol]
   Genes: NZ_KI912532_1_2278586_2280244 or NZ_KI912532_1_615450_613840

25. fatty-acid-CoA ligase (octadecanoate transport via vectoral Co-A coupling) (rxn08454_c0), EC 6.2.1.3
   ATP-c0 [cytosol] + CoA-c0 [cytosol] + H+-e0 [extracellular] + ocdca-e0 [extracellular] -> PPi-c0 [cytosol] + 2 H+-c0 [cytosol] + AMP-c0 [cytosol] + strcoa-c0 [cytosol]
   Genes: NZ_KI912532_1_2278586_2280244 or NZ_KI912532_1_615450_613840

26. fatty-acid-CoA ligase (octadecenoate transport via vectoral Co-A coupling) (rxn08455_c0), EC 6.2.1.3
   ATP-c0 [cytosol] + CoA-c0 [cytosol] + H+-e0 [extracellular] + octadecenoate [extracellular] -> PPi-c0 [cytosol] + H+-c0 [cytosol] + AMP-c0 [cytosol] + Octadecenoyl-CoA [cytosol]
   Genes: NZ_KI912532_1_2278586_2280244 or NZ_KI912532_1_615450_613840

27. fatty-acid-CoA ligase (hexanoate transport via vectoral Co-A coupling) (rxn08456_c0), EC 6.2.1.3
   ATP-c0 [cytosol] + CoA-c0 [cytosol] + H+-e0 [extracellular] + Hexanoate-e0 [extracellular] -> PPi-c0 [cytosol] + 2 H+-c0 [cytosol] + AMP-c0 [cytosol] + Hexanoyl-CoA [cytosol]
   Genes: NZ_KI912532_1_2278586_2280244 or NZ_KI912532_1_615450_613840

28. fatty-acid-CoA ligase (octanoate transport via vectoral Co-A coupling) (rxn08457_c0), EC 6.2.1.3
   ATP-c0 [cytosol] + CoA-c0 [cytosol] + H+-e0 [extracellular] + octanoate-e0 [extracellular] -> PPi-c0 [cytosol] + 2 H+-c0 [cytosol] + AMP-c0 [cytosol] + Octanoyl-CoA-c0 [cytosol]
   Genes: NZ_KI912532_1_2278586_2280244 or NZ_KI912532_1_615450_613840

29. octanoyl-CoA ligase (FACOAL80), EC 6.2.1.3
   ATP-c0 + CoA-c0 + octanoate-c0 -> PPi-c0 + H+-c0 + AMP-c0 + Octanoyl-CoA-c0  (cytosol)
   Genes: NZ_KI912532_1_2278586_2280244 or NZ_KI912532_1_615450_613840

30. fatty-acid--CoA ligase (octadecynoate) (rxn09447_c0), EC 6.2.1.3
   ATP-c0 + CoA-c0 + octadecynoate -> PPi-c0 + AMP-c0 + Octadecynoyl-CoA  (cytosol)
   Genes: NZ_KI912532_1_2278586_2280244 or NZ_KI912532_1_615450_613840

31. acyl-coenzyme A ligase (FACOAL180), EC 6.2.1.3
   ATP-c0 + CoA-c0 + ocdca-c0 -> PPi-c0 + H+-c0 + AMP-c0 + strcoa-c0  (cytosol)
   Genes: NZ_KI912532_1_2278586_2280244 or NZ_KI912532_1_615450_613840

32. acyl-coenzyme A ligase (rxn09452_c0), EC 6.2.1.3
   ATP-c0 + CoA-c0 + ddca -> PPi-c0 + H+-c0 + AMP-c0 + Lauroyl-CoA-c0  (cytosol)
   Genes: NZ_KI912532_1_2278586_2280244 or NZ_KI912532_1_615450_613840

33. fatty-acid--CoA ligase (decanoate), peroxisomal (rxn09453_c0), EC 6.2.1.3
   ATP-c0 + CoA-c0 + Decanoate -> PPi-c0 + H+-c0 + AMP-c0 + Decanoyl-CoA-c0  (cytosol)
   Genes: NZ_KI912532_1_2278586_2280244 or NZ_KI912532_1_615450_613840

34. fatty-acid--CoA ligase (Iso-C14:0) (rxn10404_c0), EC 6.2.1.3
   ATP-c0 + CoA-c0 + fa1 -> PPi-c0 + AMP-c0 + Iso-C14:0 CoA  (cytosol)
   Genes: NZ_KI912532_1_2278586_2280244 or NZ_KI912532_1_615450_613840

35. fatty-acid--CoA ligase (anteiso-C15:0) (rxn10405_c0), EC 6.2.1.3
   ATP-c0 + CoA-c0 + fa4 -> PPi-c0 + AMP-c0 + Anteiso-C15:0 CoA  (cytosol)
   Genes: NZ_KI912532_1_2278586_2280244 or NZ_KI912532_1_615450_613840

36. fatty-acid--CoA ligase (Iso-C15:0) (rxn10406_c0), EC 6.2.1.3
   ATP-c0 + CoA-c0 + fa3 -> PPi-c0 + AMP-c0 + Iso-C15:0 CoA  (cytosol)
   Genes: NZ_KI912532_1_2278586_2280244 or NZ_KI912532_1_615450_613840

37. fatty-acid--CoA ligase (Iso-C16:0) (rxn10407_c0), EC 6.2.1.3
   ATP-c0 + CoA-c0 + fa6 -> PPi-c0 + AMP-c0 + Iso-C16:0 CoA  (cytosol)
   Genes: NZ_KI912532_1_2278586_2280244 or NZ_KI912532_1_615450_613840

38. fatty-acid--CoA ligase (Iso-C17:0) (rxn10409_c0), EC 6.2.1.3
   ATP-c0 + CoA-c0 + fa11 -> PPi-c0 + AMP-c0 + Iso-C17:0 CoA  (cytosol)
   Genes: NZ_KI912532_1_2278586_2280244 or NZ_KI912532_1_615450_613840

39. acyl coa transferase (c18:1(c9)) (rxn12282_c0), EC 6.2.1.3
   ATP-c0 + CoA-c0 + Oleate-c0 -> PPi-c0 + H+-c0 + AMP-c0 + cis-octadec-9-enoyl-coa  (cytosol)
   Genes: NZ_KI912532_1_2278586_2280244 or NZ_KI912532_1_615450_613840